One subsystem of AGORA2 Shigella flexneri 5 str 8401, a genome-scale metabolic model of Shigella flexneri 5 str 8401, version 2.01: 3 reactions and 1 gene.

reaction | equation | compartment | EC | gene rule | PMID
Myo-Inositol 1-Phosphatase | H2O + 1D-myo-inositol 1-phosphate(2-) → myo-inositol + phosphate | cytosol | 3.1.3.25 | SFV_RS14355 | -
Myo-Inositol 3-Phosphatase | H2O + 1D-myo-inositol 3-phosphate(2-) → myo-inositol + phosphate | cytosol | 3.1.3.25 | SFV_RS14355 | -
Myo-Inositol 4-Phosphatase | H2O + 1D-myo-inositol 4-phosphate(2-) → myo-inositol + phosphate | cytosol | 3.1.3.25 | SFV_RS14355 | -

Subsystem: Inositol phosphate metabolism